# Cardiolipin Biosynthesis CL(i-12:0/13:0/14:0/i-21:0) (SMP0305801)

Organism: Mus musculus
Category: Metabolite Pathway / Metabolic

## Description
Cardiolipin (CL) is an important component of the inner mitochondrial membrane where it constitutes about 20% of the total lipid composition. It is essential for the optimal function of numerous enzymes that are involved in mitochondrial energy metabolism (Wikipedia). Cardiolipin biosynthesis occurs mainly in the mitochondria, but there also exists an alternative synthesis route for CDP-diacylglycerol that takes place in the endoplasmic reticulum. This second route may supplement this pathway. All membrane-localized enzymes are coloured dark green in the image. First, dihydroxyacetone phosphate (or glycerone phosphate) from glycolysis is used by the cytosolic enzyme glycerol-3-phosphate dehydrogenase [NAD(+)] to synthesize sn-glycerol 3-phosphate. Second, the mitochondrial outer membrane enzyme glycerol-3-phosphate acyltransferase esterifies an acyl-group to the sn-1 position of sn-glycerol 3-phosphate to form 1-acyl-sn-glycerol 3-phosphate (lysophosphatidic acid or LPA). Third, the enzyme 1-acyl-sn-glycerol-3-phosphate acyltransferase converts LPA into phosphatidic acid (PA or 1,2-diacyl-sn-glycerol 3-phosphate) by esterifying an acyl-group to the sn-2 position of the glycerol backbone. PA is then transferred to the inner mitochondrial membrane to continue cardiolipin synthesis. Fourth, magnesium-dependent phosphatidate cytidylyltransferase catalyzes the conversion of PA into CDP-diacylglycerol. Fifth, CDP-diacylglycerol--glycerol-3-phosphate 3-phosphatidyltransferase synthesizes phosphatidylglycerophosphate (PGP). Sixth, phosphatidylglycerophosphatase and protein-tyrosine phosphatase dephosphorylates PGP to form phosphatidylglycerol (PG). Last, cardiolipin synthase catalyzes the synthesis of cardiolipin by transferring a phosphatidyl group from a second CDP-diacylglycerol to PG. It requires a divalent metal cation cofactor.

## References
PMID 3027100, PMID 3755721, PMID 3015943, PMID 1721057, PMID 16682971, PMID 16141072